Tryptophan metabolism - Sedimentibacter sp. MB35-C1
KEGG pathway sedm00380
Organism: Sedimentibacter sp. MB35-C1 (Prokaryotes > Bacteria > other Bacillota > Sedimentibacter)
Derived from the reference map by orthology, which does not show that the pathway is active here.
Only part of this genome's gene assignments is listed here.
Class: Metabolism > Amino acid metabolism

[Reactions]
  3-Hydroxy-L-kynurenine => 3-Hydroxyanthranilate. 3-Hydroxy-L-kynurenine + H2O <=> 3-Hydroxyanthranilate + L-Alanine (R02668, EC 3.7.1.3). Catalysed by kynureninase: kynU (RBQ61_01475).
  L-Formylkynurenine => Formylanthranilate. L-Formylkynurenine + H2O <=> Formylanthranilate + L-Alanine (R03936, EC 3.7.1.3). Catalysed by kynureninase: kynU.
  L-Kynurenine => Anthranilate. L-Kynurenine + H2O <=> Anthranilate + L-Alanine (R00987, EC 3.7.1.3). Catalysed by kynureninase: kynU.
  3-Hydroxykynurenamine => 4,8-Dihydroxyquinoline. 3-Hydroxykynurenamine + Oxygen <=> 4,8-Dihydroxyquinoline + Ammonia + Hydrogen peroxide (R04907, EC 1.4.3.4). Catalysed by monoamine oxidase: RBQ61_11915.
  2-Oxoadipate => Glutaryl-CoA. 2-Oxoadipate + CoA + NAD+ <=> Glutaryl-CoA + CO2 + NADH + H+ (R01933, EC 1.2.1.-). Catalysed by dihydrolipoyl dehydrogenase: lpdA (RBQ61_05020), lpdA (RBQ61_07810), lpdA (RBQ61_09120).
  5-Hydroxykynurenamine => 4,6-Dihydroxyquinoline. 5-Hydroxykynurenamine + H2O + Oxygen <=> 4,6-Dihydroxyquinoline + Ammonia + Hydrogen peroxide + H2O (R04908, EC 1.4.3.4). Catalysed by monoamine oxidase: RBQ61_11915.
  Serotonin => 5-Hydroxyindoleacetaldehyde. Serotonin + H2O + Oxygen <=> 5-Hydroxyindoleacetaldehyde + Ammonia + Hydrogen peroxide (R02908, EC 1.4.3.4). Catalysed by monoamine oxidase: RBQ61_11915.
  Tryptamine => Indole-3-acetaldehyde. Tryptamine + H2O + Oxygen <=> Indole-3-acetaldehyde + Ammonia + Hydrogen peroxide (R02173, EC 1.4.3.4). Catalysed by monoamine oxidase: RBQ61_11915.
